Aminosugar metabolism in Escherichia coli KTE67
Subsystem of AGORA2 Escherichia coli KTE67, a genome-scale metabolic model of Escherichia coli KTE67, version 2.01. It holds 19 reactions and 32 genes.

1. N-Acetylneuraminate lyase (ACNML), EC 4.1.3.3
   N-acetylneuraminate => N-acetyl-D-mannosamine + Pyruvate  (cytosol)
   Genes: (A1U7_RS01935 or WP_000224714.1) or (A1U7_RS01935 or WP_000224714.1)
   Rhea 23299; KEGG R01811; MetaNetX MNXR95296

2. N-Acetyl-D-Mannosamine Kinase (AMANK), EC 2.7.1.60
   N-acetyl-D-mannosamine + ATP => N-acetyl-D-mannosamine 6-phosphate(2-) + ADP + H+  (cytosol)
   Genes: WP_000209058.1 or A1U7_RS01950
   Rhea 25256; KEGG R02705; MetaNetX MNXR95805

3. N-acetylmannosamine 6-phosphate epimerase (AMANAPEr), EC 5.1.3.9
   N-acetyl-D-mannosamine 6-phosphate(2-) <=> N-acetyl-D-glucosamine 6-phosphate(2-)  (cytosol)
   Genes: A1U7_RS01945
   MetaNetX MNXR81674

4. Phosphoacetylglucosamine Mutase (ACGAMPM), EC 5.4.2.3
   N-acetyl-D-glucosamine 6-phosphate(2-) <=> N-Acetyl-D-glucosamine 1-phosphate  (cytosol)
   Genes: WP_000090645.1 or WP_000816471.1 or A1U7_RS18640
   MetaNetX MNXR95250

5. UDP-N-Acetylglucosamine Diphosphorylase (UAGDP), EC 2.7.7.23
   N-Acetyl-D-glucosamine 1-phosphate + H+ + UTP => Diphosphate + UDP-N-acetyl-alpha-D-glucosamine(2-)  (cytosol)
   Genes: 1182674.3.151_5_4.peg
   MetaNetX MNXR105033

6. UDP-N-acetylglucosamine 2-epimerase (UAG2E), EC 5.1.3.14
   UDP-N-acetyl-alpha-D-glucosamine(2-) <=> UDP-N-acetyl-D-mannosamine  (cytosol)
   Genes: WP_000866670.1 or A1U7_RS21715
   MetaNetX MNXR55976

7. UDP-N-acetyl-D-mannosamine oxidoreductase (UACMAMO), EC 1.1.1.336
   H2O + 2 NAD+ + UDP-N-acetyl-D-mannosamine => 3 H+ + 2 NADH + UDP-N-acetyl-D-mannosaminouronate  (cytosol)
   Genes: A1U7_RS21710 or WP_000006609.1
   MetaNetX MNXR55975

8. UDP-N-acetyl-D-glucosamine 2-epimerase (Hydrolysis) (UAG2EMA), EC 3.2.1.183, 5.1.3.14, 5.1.3.7
   H2O + UDP-N-acetyl-alpha-D-glucosamine(2-) <=> N-acetyl-D-mannosamine + H+ + UDP  (cytosol)
   Genes: A1U7_RS21715 or WP_000866670.1
   KEGG R00414; MetaNetX MNXR105025

9. N-Acetyl-D-mannosamine 6-phosphate hydrolase (AMAPH)
   N-acetyl-D-mannosamine + phosphate <=> N-acetyl-D-mannosamine 6-phosphate(2-) + H2O  (cytosol)
   Genes: WP_001298457.1

10. UDP-N-Acetylglucosamine 4-Epimerase (UAG4E), EC 5.1.3.7
   UDP-N-acetyl-alpha-D-glucosamine(2-) <=> UDP-N-acetyl-D-galactosamine(2-)  (cytosol)
   Genes: A1U7_RS15055 or (WP_001265443.1 or A1U7_RS15055)
   MetaNetX MNXR55978

11. UDP-N-acetylglucosamine acyltransferase (UAGAAT), EC 2.3.1.129
   (R)-3-Hydroxytetradecanoyl-[acyl-carrier protein] + UDP-N-acetyl-alpha-D-glucosamine(2-) <=> acyl carrier protein + UDP-3-O-(3-hydroxytetradecanoyl)-N-acetylglucosamine  (cytosol)
   Genes: A1U7_RS17625 or WP_000565966.1
   MetaNetX MNXR38095

12. UDP-N-acetylglucosamine 1-carboxyvinyltransferase (EC 2.5.1.7) (UAGCVT_r)
   Phosphoenolpyruvate + UDP-N-acetyl-alpha-D-glucosamine(2-) <=> phosphate + UDP-N-acetyl-3-O-(1-carboxyvinyl)-D-glucosamine  (cytosol)
   Genes: WP_000357259.1 or A1U7_RS02080
   MetaNetX MNXR55980

13. N-Acetylglucosamine-6-Phosphate Deacetylase (AGDC), EC 3.5.1.25
   N-acetyl-D-glucosamine 6-phosphate(2-) + H2O => Acetate + D-Glucosamine 6-phosphate  (cytosol)
   Genes: WP_000271154.1 or WP_001298321.1 or A1U7_RS15405
   Rhea 22939; KEGG R02059; MetaNetX MNXR95528

14. Glucosamine-6-Phosphate Deaminase (G6PDA), EC 3.5.99.6
   D-Glucosamine 6-phosphate + H2O => D-Fructose 6-phosphate + Ammonium  (cytosol)
   Genes: WP_000766877.1 or A1U7_RS15400 or WP_001237080.1
   Rhea 12175; KEGG R00765; MetaNetX MNXR99905

15. Glutamine-Fructose-6-Phosphate Transaminase (GF6PTA), EC 2.6.1.16
   D-Fructose 6-phosphate + L-glutamine => D-Glucosamine 6-phosphate + L-glutamate  (cytosol)
   Genes: 1182674.3.150.peg
   MetaNetX MNXR100107

16. Hexosaminidase (AHEXASE3), EC 3.2.1.52
   N,N-diacetylchitobiose + H2O <=> 2 N-acetyl-D-glucosamine  (cytosol)
   Genes: WP_000529308.1
   MetaNetX MNXR5635

17. UDPglucosamine 4-epimerase (G4E)
   UDP-glucosamine <=> UDP-galactosamine  (cytosol)
   Genes: A1U7_RS15055 or WP_001265443.1

18. Hexokinase (D-Glucosamine:ATP) (HEX10), EC 2.7.1.1, 2.7.1.8
   ATP + D-Glucosamine => ADP + D-Glucosamine 6-phosphate + H+  (cytosol)
   Genes: WP_001207098.1 or A1U7_RS07895
   Rhea 10951; KEGG R01961; MetaNetX MNXR100613

19. UDPgalactopyranose mutase (UDPGALM), EC 5.4.99.9
   UDP-D-galactose(2-) => UDP-D-galacto-1,4-furanose  (cytosol)
   Genes: WP_001560699.1 or A1U7_RS03295
   MetaNetX MNXR55999

Genes: WP_000090645.1, WP_000816471.1, A1U7_RS18640, A1U7_RS01935, WP_000224714.1, WP_000271154.1, WP_001298321.1, A1U7_RS15405, WP_000529308.1, A1U7_RS01945, WP_000209058.1, A1U7_RS01950, WP_001298457.1, A1U7_RS15055, WP_001265443.1, WP_000766877.1, A1U7_RS15400, WP_001237080.1, 1182674.3.150.peg, WP_001207098.1, A1U7_RS07895, A1U7_RS21710, WP_000006609.1, WP_000866670.1, A1U7_RS21715, A1U7_RS17625, WP_000565966.1, WP_000357259.1, A1U7_RS02080, 1182674.3.151_5_4.peg, WP_001560699.1, A1U7_RS03295